Pentose phosphate pathway in an organism or community that the file does not name
Subsystem of PR_BF_Cellulose (itsamit/BovineGut), a genome-scale metabolic model of an organism or community that the file does not name. It holds 22 reactions and 32 genes.
The model file names no subsystems; reactions are grouped by the subsystem or pathway that their identifiers have in BiGG, VMH, KEGG or MetaCyc, so a group may be only a fragment of its pathway.

1. 2 dehydro 3 deoxy D gluconate 6 phosphate D glyceraldehyde 3 phosphate lyase, EC 4.1.2.-, 4.1.2.14
   2-Keto-3-deoxy-6-phosphogluconate ⇌ Pyruvate + Glyceraldehyde3-phosphate  (c0bf)
   Genes: (fig|6666666.1032887.peg.2508) and (fig|6666666.1032887.peg.2508)

2. 2 deoxy D ribose 5 phosphate acetaldehyde lyase D glyceraldehyde 3 phosphate forming, EC 4.1.2.4
   deoxyribose-5-phosphate ⇌ Acetaldehyde + Glyceraldehyde3-phosphate  (c0bf)
   Genes: fig|6666666.1032887.peg.3763

3. Sedoheptulose 7 phosphate D glyceraldehyde 3 phosphate glycolaldehyde transferase, EC 2.2.1.1
   Glyceraldehyde3-phosphate + Sedoheptulose7-phosphate ⇌ ribose-5-phosphate + D-Xylulose5-phosphate  (c0bf)
   Genes: fig|6666666.1032887.peg.893 or fig|6666666.1032887.peg.1855 or fig|6666666.1032887.peg.1856 or fig|6666666.1032887.peg.894

4. ATP:D-ribose 5-phosphotransferase, EC 2.7.1.15
   ATP + D-Ribose ⇌ ADP + H+ + ribose-5-phosphate  (c0bf)
   Genes: fig|6666666.1032887.peg.419

5. ATP D ribose 5 phosphate diphosphotransferase, EC 2.7.6.1
   ATP + ribose-5-phosphate ⇌ AMP + H+ + PRPP  (c0bf)
   Genes: fig|6666666.1032887.peg.1412 or fig|6666666.1032887.peg.571 or fig|6666666.1032887.peg.1997

6. D-Ribose 1,5-phosphomutase, EC 5.4.2.2, 5.4.2.7
   Ribose 1-phosphate ⇌ ribose-5-phosphate  (c0bf)
   Genes: fig|6666666.1032887.peg.650

7. D-Ribulose-5-phosphate 3-epimerase, EC 5.1.3.1
   D-Ribulose5-phosphate ⇌ D-Xylulose5-phosphate  (c0bf)
   Genes: fig|6666666.1032887.peg.871 or fig|6666666.1032887.peg.1839 or fig|6666666.1032887.peg.1851 or fig|6666666.1032887.peg.4033 or fig|6666666.1032887.peg.2780

8. D Xylulose 5 phosphate D glyceraldehyde 3 phosphate lyase adding phosphate acetyl phosphate forming, EC 4.1.2.22, 4.1.2.9
   Phosphate + D-Xylulose5-phosphate → H2O + Glyceraldehyde3-phosphate + Acetylphosphate  (c0bf)
   Genes: fig|6666666.1032887.peg.1996

9. ATP R glycerate 2 phosphotransferase, EC 2.7.1.-, 2.7.1.165, 2.7.1.31
   ATP + Glycerate ⇌ ADP + H+ + 2-Phospho-D-glycerate  (c0bf)
   Genes: fig|6666666.1032887.peg.1300 or fig|6666666.1032887.peg.1490

10. 6-Phospho-D-glucono-1,5-lactone lactonohydrolase, EC 3.1.1.31
   6-phospho-D-glucono-1-5-lactone + H2O → 6-Phospho-D-gluconate + H+  (c0bf)
   Genes: fig|6666666.1032887.peg.42

11. ATP:D-Gluconate 6-phosphotransferase, EC 2.7.1.12
   GLCN + ATP ⇌ ADP + H+ + 6-Phospho-D-gluconate  (c0bf)
   Genes: fig|6666666.1032887.peg.1032 or fig|6666666.1032887.peg.1032

12. Deoxyribokinase, EC 2.7.1.15
   ADP + H+ + deoxyribose-5-phosphate ⇌ ATP + Thyminose  (c0bf)
   Genes: fig|6666666.1032887.peg.419

13. 2 dehydro 3 deoxy D gluconate 6 phosphate D glyceraldehyde 3 phosphate lyase, EC 4.1.2.-, 4.1.2.14
   2-Keto-3-deoxy-6-phosphogluconate ⇌ Pyruvate + Glyceraldehyde3-phosphate  (c0pr)
   Genes: fig|6666666.670881.peg.909 and fig|6666666.670881.peg.909

14. 2 deoxy D ribose 5 phosphate acetaldehyde lyase D glyceraldehyde 3 phosphate forming, EC 4.1.2.4
   deoxyribose-5-phosphate ⇌ Acetaldehyde + Glyceraldehyde3-phosphate  (c0pr)
   Genes: fig|6666666.670881.peg.2600

15. Sedoheptulose 7 phosphate D glyceraldehyde 3 phosphate glycolaldehyde transferase, EC 2.2.1.1
   Glyceraldehyde3-phosphate + Sedoheptulose7-phosphate ⇌ ribose-5-phosphate + D-Xylulose5-phosphate  (c0pr)
   Genes: fig|6666666.670881.peg.397

16. ATP:D-ribose 5-phosphotransferase, EC 2.7.1.15
   ATP + D-Ribose ⇌ ADP + H+ + ribose-5-phosphate  (c0pr)
   Genes: fig|6666666.670881.peg.2727

17. ATP D ribose 5 phosphate diphosphotransferase, EC 2.7.6.1
   ATP + ribose-5-phosphate ⇌ AMP + H+ + PRPP  (c0pr)
   Genes: fig|6666666.670881.peg.693

18. D-Ribose 1,5-phosphomutase, EC 5.4.2.2, 5.4.2.7
   Ribose 1-phosphate ⇌ ribose-5-phosphate  (c0pr)
   Genes: fig|6666666.670881.peg.1883

19. D-ribose-5-phosphate aldose-ketose-isomerase, EC 5.3.1.6
   ribose-5-phosphate ⇌ D-Ribulose5-phosphate  (c0pr)
   Genes: fig|6666666.618173.peg.396

20. D-Ribulose-5-phosphate 3-epimerase, EC 5.1.3.1
   D-Ribulose5-phosphate ⇌ D-Xylulose5-phosphate  (c0pr)
   Genes: fig|6666666.670881.peg.228 or fig|6666666.670881.peg.81 or fig|6666666.670881.peg.444

21. ATP R glycerate 2 phosphotransferase, EC 2.7.1.-, 2.7.1.165, 2.7.1.31
   ATP + Glycerate ⇌ ADP + H+ + 2-Phospho-D-glycerate  (c0pr)
   Genes: fig|6666666.670881.peg.2780

22. Deoxyribokinase, EC 2.7.1.15
   ADP + H+ + deoxyribose-5-phosphate ⇌ Thyminose + ATP  (c0pr)
   Genes: fig|6666666.670881.peg.2727